L-phenylalanine biosynthesis II in an organism or community that the file does not name
Subsystem of BO (cumbof/muODE), a genome-scale metabolic model of an organism or community that the file does not name. It holds 3 reactions and 4 genes.

- Chorismate → Prephenate in the cytosol. Chorismate pyruvatemutase (EC 5.4.99.5), encoded by CP012938_1_3977.
- Oxaloacetate + Pretyrosine ⇌ L-Aspartate + Prephenate in the cytosol. L-arogenate:2-oxoglutarate aminotransferase (EC 2.6.1.1, 2.6.1.57, 2.6.1.27), encoded by CP012938_1_2358 or CP012938_1_3763 or CP012938_1_896.
- 2-Oxoglutarate + Pretyrosine ⇌ L-Glutamate + Prephenate in the cytosol. L-arogenate:2-oxoglutarate aminotransferase (EC 2.6.1.79), encoded by CP012938_1_2358.